A KEGG organism pathway
Organism: Pediococcus pentosaceus SL4 (Prokaryotes > Bacteria > Bacilli > Pediococcus)
Genes are placed on KEGG's reference pathway by orthology. The organism may not use every step.

[Reactions]
* CDP-choline + (FucNAc4N)1 (GalNAc)2 (Glc)1 (Rib-ol)1 (P)1 (PP-Und)1 => (Cho)1 (FucNAc4N)1 (GalNAc)2 (Glc)1 (Rib-ol)1 (P)2 (PP-Und)1. CDP-choline + G13199 <=> CMP + G13200 (R12821, EC 2.7.8.-). Catalysed by lipopolysaccharide cholinephosphotransferase: T256_03000.
* D-Alanine + (DAG)1 (Glc)2 (GlcNAc)1 (Gro)2 (*)1 (P)2 => (Ala)1 (DAG)1 (Glc)2 (GlcNAc)1 (Gro)2 (*)1 (P)2. ATP + D-Alanine + G13185 <=> AMP + Diphosphate + G13186 (R12812, EC 6.1.1.13). Catalysed by D-alanine--poly(phosphoribitol) ligase subunit 1: T256_07850; membrane protein involved in D-alanine export: T256_07845; D-alanine transfer protein: T256_07835; D-alanine--poly(phosphoribitol) ligase subunit 2: T256_07840.
* D-Alanine + (DAG)1 (Gal)2 (Glc)1 (Gro)2 (*)1 (P)2 => (Ala)1 (DAG)1 (Gal)2 (Glc)1 (Gro)2 (*)1 (P)2. ATP + D-Alanine + G13192 <=> AMP + Diphosphate + G13193 (R12904, EC 6.1.1.13). Catalysed by D-alanine--poly(phosphoribitol) ligase subunit 1: T256_07850; membrane protein involved in D-alanine export: T256_07845; D-alanine transfer protein: T256_07835; D-alanine--poly(phosphoribitol) ligase subunit 2: T256_07840.
* UDP-N-acetyl-D-glucosamine + di-trans,poly-cis-Undecaprenyl phosphate => N-Acetyl-alpha-D-glucosaminyl-diphospho-ditrans,octacis-undecaprenol. UDP-N-acetyl-D-glucosamine + di-trans,poly-cis-Undecaprenyl phosphate <=> N-Acetyl-alpha-D-glucosaminyl-diphospho-ditrans,octacis-undecaprenol + UMP (R12859, EC 2.7.8.33). Catalysed by UDP-GlcNAc:undecaprenyl-phosphate/decaprenyl-phosphate GlcNAc-1-phosphate transferase: T256_02230.
* N-Acetyl-alpha-D-glucosaminyl-diphospho-ditrans,octacis-undecaprenol + UDP-N-acetyl-D-mannosamine => N-Acetyl-beta-D-mannosaminyl-(1->4)-N-acetyl-alpha-D-glucosaminyl-diphospho-ditrans,octacis-undecaprenol. UDP-N-acetyl-D-mannosamine + N-Acetyl-alpha-D-glucosaminyl-diphospho-ditrans,octacis-undecaprenol <=> N-Acetyl-beta-D-mannosaminyl-(1->4)-N-acetyl-alpha-D-glucosaminyl-diphospho-ditrans,octacis-undecaprenol + UDP (R06129, EC 2.4.1.187). Catalysed by N-acetylglucosaminyldiphosphoundecaprenol N-acetyl-beta-D-mannosaminyltransferase: T256_07540.
* N-Acetyl-beta-D-mannosaminyl-(1->4)-N-acetyl-alpha-D-glucosaminyl-diphospho-ditrans,octacis-undecaprenol + CDP-glycerol => 4-O-[(2R)-1-Glycerophospho]-N-acetyl-beta-D-mannosaminyl-(1->4)-N-acetyl-alpha-D-glucosaminyl-diphospho-ditrans,octacis-undecaprenol. CDP-glycerol + N-Acetyl-beta-D-mannosaminyl-(1->4)-N-acetyl-alpha-D-glucosaminyl-diphospho-ditrans,octacis-undecaprenol <=> CMP + 4-O-[(2R)-1-Glycerophospho]-N-acetyl-beta-D-mannosaminyl-(1->4)-N-acetyl-alpha-D-glucosaminyl-diphospho-ditrans,octacis-undecaprenol (R12860, EC 2.7.8.44). Catalysed by teichoic acid glycerol-phosphate primase: T256_05475.
* CDP-glycerol + 4-O-[(2R)-1-Glycerophospho]-N-acetyl-beta-D-mannosaminyl-(1->4)-N-acetyl-alpha-D-glucosaminyl-diphospho-ditrans,octacis-undecaprenol => PolyGroP-WTA. n CDP-glycerol + 4-O-[(2R)-1-Glycerophospho]-N-acetyl-beta-D-mannosaminyl-(1->4)-N-acetyl-alpha-D-glucosaminyl-diphospho-ditrans,octacis-undecaprenol <=> n CMP + PolyGroP-WTA (R12861, EC 2.7.8.12). Catalysed by CDP-glycerol glycerophosphotransferase: T256_05470, T256_07885, T256_07910.
* PolyGroP-WTA + UDP-D-glucose => alpha-Glycosylated WTA. n UDP-D-glucose + PolyGroP-WTA <=> n UDP + alpha-Glycosylated WTA (R12862, EC 2.4.1.52). Catalysed by poly(glycerol-phosphate) alpha-glucosyltransferase: T256_01240, T256_01245.
* D-Alanine + alpha-Glycosylated WTA => (Ala)1 (Glc)1 (GlcNAc)1 (Gro)2 (ManNAc)1 (*)1 (P)2 (PP-Und)1. ATP + D-Alanine + alpha-Glycosylated WTA <=> AMP + Diphosphate + G13180 (R12863, EC 6.1.1.13). Catalysed by D-alanine--poly(phosphoribitol) ligase subunit 1: T256_07850; membrane protein involved in D-alanine export: T256_07845; D-alanine transfer protein: T256_07835; D-alanine--poly(phosphoribitol) ligase subunit 2: T256_07840.
* D-Alanine + beta-Glycosylated WTA => (Ala)1 (Glc)1 (GlcNAc)1 (Gro)1 (ManNAc)1 (Rib-ol)2 (*)1 (P)3 (PP-Und)1. ATP + D-Alanine + beta-Glycosylated WTA <=> AMP + Diphosphate + G13171 (R12867, EC 6.1.1.13). Catalysed by D-alanine--poly(phosphoribitol) ligase subunit 1: T256_07850; membrane protein involved in D-alanine export: T256_07845; D-alanine transfer protein: T256_07835; D-alanine--poly(phosphoribitol) ligase subunit 2: T256_07840.
* D-Alanine + alpha-O-GlcNAcylated WTA => (Ala)1 (GlcNAc)2 (Gro)2 (ManNAc)1 (Rib-ol)1 (*)1 (P)3 (PP-Und)1. ATP + D-Alanine + alpha-O-GlcNAcylated WTA <=> AMP + Diphosphate + G13175 (R12871, EC 6.1.1.13). Catalysed by D-alanine--poly(phosphoribitol) ligase subunit 1: T256_07850; membrane protein involved in D-alanine export: T256_07845; D-alanine transfer protein: T256_07835; D-alanine--poly(phosphoribitol) ligase subunit 2: T256_07840.
* D-Alanine + beta-O-GlcNAcylated WTA => (Ala)1 (GlcNAc)2 (Gro)2 (ManNAc)1 (Rib-ol)1 (*)1 (P)3 (PP-Und)1. ATP + D-Alanine + beta-O-GlcNAcylated WTA <=> AMP + Diphosphate + G13177 (R12873, EC 6.1.1.13). Catalysed by D-alanine--poly(phosphoribitol) ligase subunit 1: T256_07850; membrane protein involved in D-alanine export: T256_07845; D-alanine transfer protein: T256_07835; D-alanine--poly(phosphoribitol) ligase subunit 2: T256_07840.
* D-Alanine + (GlcNAc)2 (Gro)2 (ManNAc)1 (Rib-ol)1 (*)1 (P)3 (PP-Und)1 => (Ala)1 (GlcNAc)2 (Gro)2 (ManNAc)1 (Rib-ol)1 (*)1 (P)3 (PP-Und)1. ATP + D-Alanine + G13178 <=> AMP + Diphosphate + G13179 (R12875, EC 6.1.1.13). Catalysed by D-alanine--poly(phosphoribitol) ligase subunit 1: T256_07850; membrane protein involved in D-alanine export: T256_07845; D-alanine transfer protein: T256_07835; D-alanine--poly(phosphoribitol) ligase subunit 2: T256_07840.
* Phosphatidylglycerol + Glc2-DAG => GroP-Glc2DAG. Phosphatidylglycerol + Glc2-DAG <=> 1,2-Diacyl-sn-glycerol + GroP-Glc2DAG (R12900, EC 2.7.8.20). Catalysed by lipoteichoic acid synthase: T256_01925, T256_03250.
* Phosphatidylglycerol + GroP-Glc2DAG => Polyglycerolphosphate lipoteichoic acid. n Phosphatidylglycerol + GroP-Glc2DAG <=> n 1,2-Diacyl-sn-glycerol + Polyglycerolphosphate lipoteichoic acid (R12901). Catalysed by lipoteichoic acid synthase: T256_01925, T256_03250.
* UDP-D-glucose + 1,2-Diacyl-sn-glycerol => alpha-Glc-DAG. UDP-D-glucose + 1,2-Diacyl-sn-glycerol <=> UDP + alpha-Glc-DAG (R12902, EC 2.4.1.337). Catalysed by 1,2-diacylglycerol 3-alpha-glucosyltransferase: T256_03290.
* UDP-D-galactose + alpha-Glc-DAG => GalGlc-DAG. UDP-D-galactose + alpha-Glc-DAG <=> UDP + GalGlc-DAG (R12903, EC 2.4.1.-). Catalysed by 1,2-diacylglycerol-3-alpha-glucose alpha-1,2-galactosyltransferase: T256_03295.
* Phosphatidylglycerol + GroP-Gal-Glc-DAG => Polyglycerolphosphate lipoteichoic acid. n Phosphatidylglycerol + GroP-Gal-Glc-DAG <=> n 1,2-Diacyl-sn-glycerol + Polyglycerolphosphate lipoteichoic acid (R12813). Catalysed by lipoteichoic acid synthase: T256_01925, T256_03250.

[Other genes on the map]
* T256_03185: LytR family transcriptional regulator [K01005; EC 2.7.8.-]
* T256_07120: transcriptional regulator [K01005; EC 2.7.8.-]

This pathway is Teichoic acid biosynthesis - Pediococcus pentosaceus SL4.
KEGG pathway ppen00552
Class: Metabolism > Glycan biosynthesis and metabolism
